iCZ843_M_2 (abzuniga22/gem3): Cysteine and methionine metabolism
Organism: an organism or community that the file does not name
7 reactions and 8 genes.
The model file names no subsystems; reactions are grouped by the subsystem or pathway that their identifiers have in BiGG, VMH, KEGG or MetaCyc, so a group may be only a fragment of its pathway.

- 3-Sulfinopyruvate + H2O → HSO3 + Pyruvate in the chloroplast. 3-sulfinopyruvate hydrolase (spontaneous), chloroplast (EC 3.13.1), no gene assigned.
- O-Acetyl-L-serine + Thiosulfate → Acetate + H+ + S-Sulfo-L-cysteine in the cytoplasm. O3-Acetyl-L-serine acetate-lyase (adding hydrogen sulfide), cytosol (EC 2.5.1.47), encoded by (maker_Scaffold_732-augustus-gene-0.46) or (augustus_masked_Scaffold_13-abinit-gene-0.17) or (maker_Scaffold_1404-augustus-gene-0.24) or (maker_Scaffold_338-augustus-gene-0.67) or (maker_Scaffold_86-augustus-gene-0.117) or (maker_Scaffold_1860-snap-gene-0.39).
- O-Acetyl-L-serine + Thiosulfate → Acetate + H+ + S-Sulfo-L-cysteine in the chloroplast. O3-Acetyl-L-serine acetate-lyase (adding hydrogen sulfide), chloroplast (EC 2.5.1.47), encoded by (augustus_masked_Scaffold_13-abinit-gene-0.17) or (maker_Scaffold_1404-augustus-gene-0.24) or (maker_Scaffold_338-augustus-gene-0.67) or (maker_Scaffold_86-augustus-gene-0.117) or (maker_Scaffold_1860-snap-gene-0.39).
- O-Acetyl-L-serine + Thiosulfate → Acetate + H+ + S-Sulfo-L-cysteine in the mitochondrion. O3-Acetyl-L-serine acetate-lyase (adding hydrogen sulfide), mitochondria (EC 2.5.1.47), encoded by (augustus_masked_Scaffold_13-abinit-gene-0.17) or (maker_Scaffold_1404-augustus-gene-0.24) or (maker_Scaffold_338-augustus-gene-0.67) or (maker_Scaffold_86-augustus-gene-0.117).
- L-Cysteine + O-Succinyl-L-homoserine → L-Cystathionine + H+ + Succinate in the chloroplast. O-Succinyl-L-homoserine succinate-lyase (adding cysteine) (EC 2.5.1.48), encoded by maker_Scaffold_1860-snap-gene-0.39.
- Hydrogen sulfide + O-Succinyl-L-homoserine → L-Homocysteine + Succinate in the chloroplast. O-succinyl-L-homoserine succinate-lyase (adding hydrogen sulfide) (EC 2.5.1.-, 2.5.1.48), encoded by (maker_Scaffold_1860-snap-gene-0.39) or (genemark_Scaffold_366-abinit-gene-0.45) or (maker_Scaffold_501-augustus-gene-0.122).
- H2O + O-Succinyl-L-homoserine → 2-Oxobutanoate + H+ + Ammonium + Succinate in the chloroplast. O-Succinyl-L-homoserine succinate-lyase (deaminating;2-oxobutanoate-forming) (EC 2.5.1.48, 4.2.99.9, 4.3.1), encoded by maker_Scaffold_1860-snap-gene-0.39.